One subsystem of model_Cauris2020 (icakin/Candidas), a genome-scale metabolic model of an organism or community that the file does not name: 10 reactions and 15 genes.

reaction | equation | compartment | EC | gene rule | PMID
L-Aspartate => beta-Alanine + CO2 | C00049_L-Aspartate → C00099_beta-Alanine + C00011 | cytoplasmic | 4.1.1.15, 4.1.1.11 | XP_025341373.1 or XP_025343228.1 | -
3-Aminopropanal + NAD+ + H2O <=> beta-Alanine + NADH + H+ | C05665_3-Aminopropanal + C00003_NAD+ + C00001 ⇌ C00004_NADH + C00080_H+ + C00099_beta-Alanine | cytoplasmic | 1.2.1.19, 1.2.1.3 | XP_025340335.1 or XP_025343288.1 or XP_025343693.1 | -
ATP + (R)-Pantoate + beta-Alanine => AMP + Diphosphate + Pantothenate | C00002_ATP + C00522_(R)-Pantoate + C00099_beta-Alanine → C00020_AMP + C00864_Pantothenate + C00013_Diphosphate | cytoplasmic | 6.3.2.1 | XP_025342843.1 | -
beta-Alanine + 2-Oxoglutarate <=> 3-Oxopropanoate + L-Glutamate | C00026_2-Oxoglutarate + C00099_beta-Alanine ⇌ C00222_3-Oxopropanoate + C00025_L-Glutamate | cytoplasmic | 2.6.1.19, 2.6.1.55 | XP_025339724.1 or XP_025340590.1 | -
3-Hydroxypropanoate + CoA <=> 3-Hydroxypropionyl-CoA + H2O | C01013_3-Hydroxypropanoate + C00010_CoA ⇌ C05668_3-Hydroxypropionyl-CoA + C00001 | cytoplasmic | 3.1.2.4 | XP_025339645.1 | -
Spermine + Oxygen + H2O <=> Spermidine + 3-Aminopropanal + Hydrogen peroxide | C00007_Oxygen + C00750_Spermine + C00001 ⇌ C00315_Spermidine + C00027_Hydrogen peroxide + C05665_3-Aminopropanal | cytoplasmic | - | XP_025344769.1 | -
Propanoyl-CoA + Oxygen <=> Propenoyl-CoA + Hydrogen peroxide | C00007_Oxygen + C00100_Propanoyl-CoA ⇌ C00027_Hydrogen peroxide + C00894_Propenoyl-CoA | cytoplasmic | 1.3.3.6 | XP_025340743.1 or XP_025340904.1 or XP_025340905.1 | -
1,3-Diaminopropane + Oxygen + H2O <=> 3-Aminopropanal + Ammonia + Hydrogen peroxide | C00007_Oxygen + C00986_1,3-Diaminopropane + C00001 ⇌ C00014_Ammonia + C00027_Hydrogen peroxide + C05665_3-Aminopropanal | cytoplasmic | 1.4.3.21, 1.4.3.22 | XP_025340831.1 or XP_025341286.1 | -
Spermidine + Oxygen + H2O <=> Putrescine + 3-Aminopropanal + Hydrogen peroxide | C00315_Spermidine + C00007_Oxygen + C00001 ⇌ C00027_Hydrogen peroxide + C05665_3-Aminopropanal + C00134_Putrescine | cytoplasmic | 1.5.3.17 | XP_025344769.1 | -
4-Aminobutyraldehyde + NAD+ + H2O => 4-Aminobutanoate + NADH + H+ | C00555_4-Aminobutyraldehyde + C00003_NAD+ + C00001 → C00004_NADH + C00334_4-Aminobutanoate + C00080_H+ | cytoplasmic | 1.2.1.19, 1.2.1.3 | XP_025340335.1 or XP_025343288.1 or XP_025343693.1 | -

Genes: XP_025341373.1, XP_025343228.1, XP_025344769.1, XP_025340335.1, XP_025343288.1, XP_025343693.1, XP_025339645.1, XP_025342843.1, XP_025340743.1, XP_025340904.1, XP_025340905.1, XP_025339724.1, XP_025340590.1, XP_025340831.1, XP_025341286.1

Subsystem: beta-Alanine metabolism